Cationic antimicrobial peptide (CAMP) resistance - Bacillus anthracis SVA11
KEGG pathway bans01503
Organism: Bacillus anthracis SVA11 (Prokaryotes > Bacteria > Bacilli > Bacillus)
Derived from the reference map by orthology, which does not show that the pathway is active here.
Class: Human Diseases > Drug resistance: antimicrobial

Cationic antimicrobial peptides (CAMPs) play an important role in host defense against microbial infection and are key components of the innate immune response. These are found among all classes of life ranging from prokaryotes to humans. In addition to the natural peptides, thousands of synthetic variants have been produced. CAMPs weaken the integrity of the bacterial inner and outer membranes and subsequently kill bacterial cells. On the other hand, bacteria have developed a number of mechanisms against CAMPs. These resistance mechanisms include decreased affinity to CAMPs by substitution of anionic cell surface constituents with cationic molecules; biosynthesis and crosslinking of cell envelope components; external trapping mechanisms that bind or neutralize the CAMPs by direct secretion of proteins, or the release of CAMPs binding molecules from the host cell surface; membrane efflux pumps; and production of peptidases.

Interactions and regulation (reference wiring, genes placed by orthology):
  Key: -> activation, -| inhibition, => induced expression, =| repressed expression, --- binding, -+- dissociation, ..> indirect effect, -/- lost interaction, ... state change.
  BAPAT_1306 [dltD]/BAPAT_2735 [dltD] --- BAPAT_1308 [dltB]
  BAPAT_1307 [dltC] --- D-Alanine

Genes:
  BAPAT_0143: N-acetylmuramoyl-L-alanine amidase [K01448; EC 3.5.1.28]
  BAPAT_0862: N-acetylmuramoyl-L-alanine amidase [K01448; EC 3.5.1.28]
  BAPAT_1732: N-acetylmuramoyl-L-alanine amidase family protein [K01448; EC 3.5.1.28]
  BAPAT_2339: N-acetylmuramoyl-L-alanine amidase [K01448; EC 3.5.1.28]
  BAPAT_2421: N-acetylmuramoyl-L-alanine amidase family protein [K01448; EC 3.5.1.28]
  BAPAT_pXO20051: surface-layer n-acetylmuramoyl-l-alanine amidase [K01448; EC 3.5.1.28]
  BAPAT_0723: ErfK/YbiS/YcfS/YnhG family protein [K19236]
  BAPAT_4193: Protein erfK/srfK [K19236]
  BAPAT_1309: D-alanine--poly(phosphoribitol) ligase subunit 1 [K03367; EC 6.1.1.13]
  BAPAT_1308: Protein dltB [K03739]
  BAPAT_1307: D-alanine--poly(phosphoribitol) ligase ubunit 2 [K14188; EC 6.1.1.13]
  BAPAT_1306: D-alanyl-lipoteichoic acid biosynthesis protein DltD [K03740]
  BAPAT_2735: DltD protein [K03740]
  BAPAT_1401: Lysylcardiolipin synthase / Lysyltransferase [K14205; EC 2.3.2.3]
